One subsystem of SRR9220552.asm1 (Gibbons-Lab/2021_microbiome_course_data), a genome-scale metabolic model of an organism or community that the file does not name: 6 reactions.
The model file names no subsystems; reactions are grouped by the subsystem or pathway that their identifiers have in BiGG, VMH, KEGG or MetaCyc, so a group may be only a fragment of its pathway.

reaction | equation | compartment | EC | gene rule | PMID
Acetamide transport, extracellular | Acetamide [extracellular space] → Acetamide [cytosol] | several | - | - | -
Release of biotin across the basolatral membrane | Biotin [cytosol] ⇌ Biotin [extracellular space] | several | - | - | -
DHPt | 4,5-dihydroxy-2,3-pentanedione [cytosol] → 4,5-dihydroxy-2,3-pentanedione [extracellular space] | several | - | - | -
IBTOLt | Isobutanol [cytosol] → Isobutanol [extracellular space] | several | - | - | -
Transport of (R)-Pantothenate | (R)-Pantothenate [extracellular space] ⇌ (R)-Pantothenate [cytosol] | several | - | - | -
Thiamine transprot (passive - red blood cell) | Thiamin [extracellular space] ⇌ Thiamin [cytosol] | several | - | - | -

Subsystem: Transport of unknown mechanism